siroheme biosynthesis in an organism or community that the file does not name
Subsystem of output_orthofinder_from_ec042 (PaulineGHG/aucomana), a genome-scale metabolic model of an organism or community that the file does not name. It holds 4 reactions and 2 genes.

reaction | equation | compartment | EC | gene rule | PMID
UROPORIIIMETHYLTRANSA-RXN: putative uroporphyrinogen-III C-methyltransferase | S-adenosyl-L-methionine + uroporphyrinogen-III -> H+ + S-adenosyl-L-homocysteine + precorrin-1 | cytosol | - | (ECIAI1_3989) or (ECIAI1_3507) | -
RXN-8675: putative uroporphyrinogen-III C-methyltransferase | S-adenosyl-L-methionine + precorrin-1 -> S-adenosyl-L-homocysteine + precorrin-2 | cytosol | - | (ECIAI1_3989) or (ECIAI1_3507) | -
DIMETHUROPORDEHYDROG-RXN: siroheme synthase [includes: uroporphyrinogen-III C-methyltransferase; precorrin-2 dehydrogenase; sirohydrochlorin ferrochelatase] | NAD+ + precorrin-2 -> 2 H+ + sirohydrochlorin + NADH | cytosol | - | ECIAI1_3507 | -
SIROHEME-FERROCHELAT-RXN: siroheme synthase [includes: uroporphyrinogen-III C-methyltransferase; precorrin-2 dehydrogenase; sirohydrochlorin ferrochelatase] | sirohydrochlorin + Fe2+ -> 2 H+ + siroheme | cytosol | - | ECIAI1_3507 | -

Genes: ECIAI1_3507, ECIAI1_3989